One subsystem of Roseibacterium-elongatum (paromita98/RECONSTRUCTION-OF-GENOME-SCALE-METABOLIC-MODEL), a genome-scale metabolic model of Roseicyclus elongatus: 5 reactions and 2 genes.

- Glucose-1-phosphate ⇌ D-glucose-6-phosphate in the cytosol. alpha-D-Glucose 1-phosphate 1,6-phosphomutase (EC 5.4.2.2, 2.7.5.1), encoded by NZ_CP004372_1_2192197_2190839.
- Ribose 1-phosphate ⇌ ribose-5-phosphate in the cytosol. D-Ribose 1,5-phosphomutase (EC 5.4.2.2, 2.7.5.1), encoded by NZ_CP004372_1_2192197_2190839 or NZ_CP004372_1_3513180_3512005.
- alpha-D-Hexose 1-phosphate ⇌ alpha-D-Hexose 6-phosphate in the cytosol. alpha-D-Hexose 1-phosphate 1,6-phosphomutase (EC 5.4.2.2, 2.7.5.1), encoded by NZ_CP004372_1_2192197_2190839.
- Glucose-1-phosphate ⇌ beta-D-Glucose 6-phosphate in the cytosol. alpha-D-glucose 1,6-phosphomutase (EC 5.4.2.2, 2.7.5.1), encoded by NZ_CP004372_1_2192197_2190839.
- Ribose 1-phosphate ⇌ alpha-D-Ribose 5-phosphate in the cytosol. D-Ribose 1,5-phosphomutase (EC 5.4.2.2, 2.7.5.1), encoded by NZ_CP004372_1_2192197_2190839 or NZ_CP004372_1_3513180_3512005.

Subsystem: streptomycin biosynthesis